One subsystem of SRR9206466.asm1 (Gibbons-Lab/2021_microbiome_course_data), a genome-scale metabolic model of an organism or community that the file does not name: 6 reactions and 6 genes.
The model file names no subsystems; reactions are grouped by the subsystem or pathway that their identifiers have in BiGG, VMH, KEGG or MetaCyc, so a group may be only a fragment of its pathway.

- 2,3-Dihydrodipicolinate + H+ + Nicotinamide adenine dinucleotide - reduced -> Nicotinamide adenine dinucleotide + 2,3,4,5-Tetrahydrodipicolinate in the cytosol. Dihydrodipicolinate reductase (NADH) reversible (EC 1.3.1.26), encoded by k141_1177_112. MetaNetX MNXR134417.
- Acetyl-CoA + H2O + 2,3,4,5-Tetrahydrodipicolinate <-> Coenzyme A + N-Acetyl-L-2-amino-6-oxopimelate in the cytosol. L-2,3,4,5-tetrahydrodipicolinate N2-acetyltransferase (EC 2.3.1.-, 2.3.1.89), encoded by k141_1243_18 or k141_959_4. Rhea 13085, 13086; KEGG R04364; MetaNetX MNXR95864.
- L-Glutamate + N-Acetyl-L-2-amino-6-oxopimelate <-> 2-Oxoglutarate + N6-Acetyl-LL-2,6-diaminoheptanedioate in the cytosol. E N-acetyl-L,L-diaminopimelate aminotransferase (EC 2.6.1.-), encoded by k141_1144_149. Rhea 25315, 25316; KEGG R04467; MetaNetX MNXR95434.
- Acetyl-CoA + 2-Oxoglutarate + H2O + 2 H+ <-> Coenzyme A + 2 Hydroxybutane 1 2 4 tricarboxylate C7H7O7 in the cytosol. AACT, encoded by k141_178_27.
- H2O + N6-Acetyl-LL-2,6-diaminoheptanedioate <-> LL-2,6-Diaminoheptanedioate + Acetate in the cytosol. N-acetyl-L,L-diaminopimelate deacetylase (EC 3.5.1.47), encoded by k141_959_298. Rhea 20405, 20406; KEGG R02733; MetaNetX MNXR97140.
- Homoisocitrate C7H7O7 + Nicotinamide adenine dinucleotide <-> 2 Oxoadipate + CO2 + 3 H+ + Nicotinamide adenine dinucleotide - reduced in the cytosol. HICITD, encoded by k141_178_27.

Subsystem: Lysine biosynthesis